ecoli (jotech/gapseq): 2-deoxy-D-ribose degradation II
Organism: an organism or community that the file does not name
21 reactions and 7 genes.

1. Succinyl-CoA:acetyl-CoA C-acyltransferase (rxn00598_c0), EC 2.3.1.16, 2.3.1.9
   CoA + 3-Oxoadipyl-CoA => Acetyl-CoA + Succinyl-CoA  (cytosol)
   Genes: NP_415915.1 or NP_416728.1 or NP_416844.1 or NP_417321.2 or YP_026272.1
   KEGG R00829; MetaNetX MNXR94967

2. Acetyl-CoA:acetyl-CoA C-acetyltransferase (rxn00178_c0), EC 2.3.1.16, 2.3.1.9
   2 Acetyl-CoA <=> CoA + Acetoacetyl-CoA  (cytosol)
   Genes: NP_415915.1 or NP_416728.1 or NP_416844.1 or NP_417321.2 or YP_026272.1
   KEGG R00238; MetaNetX MNXR95194

3. acetyl-CoA:propanoyl-CoA 2-C-acetyltransferase (rxn00676_c0), EC 2.3.1.16, 2.3.1.9
   Acetyl-CoA + Propionyl-CoA <=> CoA + 2-Methylacetoacetyl-CoA  (cytosol)
   Genes: NP_415915.1 or NP_416728.1 or NP_416844.1 or NP_417321.2 or YP_026272.1
   KEGG R00927; MetaNetX MNXR95195

4. butanoyl-CoA:acetyl-CoA C-butanoyltransferase (rxn00874_c0), EC 2.3.1.16, 2.3.1.9
   Acetyl-CoA + Butyryl-CoA <=> CoA + 3-Oxohexanoyl-CoA  (cytosol)
   Genes: NP_415915.1 or NP_416728.1 or NP_416844.1 or NP_417321.2 or YP_026272.1
   KEGG R01177; MetaNetX MNXR95196

5. Octanoyl-CoA:acetyl-CoA C-acyltransferase (rxn02680_c0), EC 2.3.1.16, 2.3.1.9
   Acetyl-CoA + Octanoyl-CoA <=> CoA + 3-Oxodecanoyl-CoA  (cytosol)
   Genes: NP_415915.1 or NP_416728.1 or NP_416844.1 or NP_417321.2 or YP_026272.1
   KEGG R03778; MetaNetX MNXR95198

6. myristoyl-CoA:acetylCoA C-myristoyltransferase (rxn02804_c0), EC 2.3.1.16, 2.3.1.9
   Acetyl-CoA + Myristoyl-CoA <=> CoA + 3-Oxopalmitoyl-CoA  (cytosol)
   Genes: NP_415915.1 or NP_416728.1 or NP_416844.1 or NP_417321.2 or YP_026272.1
   KEGG R03991; MetaNetX MNXR95203

7. Decanoyl-CoA:acetyl-CoA C-acyltransferase (rxn03243_c0), EC 2.3.1.16, 2.3.1.9
   Acetyl-CoA + Decanoyl-CoA <=> CoA + 3-Oxododecanoyl-CoA  (cytosol)
   Genes: NP_415915.1 or NP_416728.1 or NP_416844.1 or NP_417321.2 or YP_026272.1
   KEGG R04742; MetaNetX MNXR95200

8. Hexanoyl-CoA:acetyl-CoA C-acyltransferase (rxn03248_c0), EC 2.3.1.16, 2.3.1.9
   Acetyl-CoA + Hexanoyl-CoA <=> CoA + 3-Oxooctanoyl-CoA  (cytosol)
   Genes: NP_415915.1 or NP_416728.1 or NP_416844.1 or NP_417321.2 or YP_026272.1
   KEGG R04747; MetaNetX MNXR109092

9. rxn03796 (rxn03796_c0), EC 2.3.1.16, 2.3.1.9
   CoA + Benzoyl acetyl-CoA <=> H+ + Acetyl-CoA + Benzoyl-CoA  (cytosol)
   Genes: NP_415915.1 or NP_416728.1 or NP_416844.1 or NP_417321.2 or YP_026272.1
   KEGG R05506; MetaNetX MNXR109642

10. Acyl-CoA:acetyl-CoA C-acyltransferase (rxn05831_c0), EC 2.3.1.16, 2.3.1.9
   Acetyl-CoA + Acyl-CoA <=> CoA + 3-Oxoacyl-CoA  (cytosol)
   Genes: NP_415915.1 or NP_416728.1 or NP_416844.1 or NP_417321.2 or YP_026272.1
   KEGG R00391; MetaNetX MNXR100928

11. Lauroyl-CoA:acetyl-CoA C-acyltransferase (rxn06510_c0), EC 2.3.1.16, 2.3.1.9
   Acetyl-CoA + Lauroyl-CoA <=> CoA + 3-Oxotetradecanoyl-CoA  (cytosol)
   Genes: NP_415915.1 or NP_416728.1 or NP_416844.1 or NP_417321.2 or YP_026272.1
   KEGG R03858; MetaNetX MNXR95201

12. rxn07681 (rxn07681_c0), EC 2.3.1.16, 2.3.1.9
   Acetyl-CoA + OPC6-CoA <=> CoA + 3-Oxo-OPC8-CoA  (cytosol)
   Genes: NP_415915.1 or NP_416728.1 or NP_416844.1 or NP_417321.2 or YP_026272.1
   KEGG R07891; MetaNetX MNXR111474

13. rxn07685 (rxn07685_c0), EC 2.3.1.16, 2.3.1.9
   Acetyl-CoA + OPC4-CoA <=> CoA + 3-Oxo-OPC6-CoA  (cytosol)
   Genes: NP_415915.1 or NP_416728.1 or NP_416844.1 or NP_417321.2 or YP_026272.1
   KEGG R07895; MetaNetX MNXR111478

14. rxn07689 (rxn07689_c0), EC 2.3.1.16, 2.3.1.9
   Acetyl-CoA + (+)-7-Isojasmonic acid CoA <=> CoA + 3-Oxo-OPC4-CoA  (cytosol)
   Genes: NP_415915.1 or NP_416728.1 or NP_416844.1 or NP_417321.2 or YP_026272.1
   KEGG R07899; MetaNetX MNXR111482

15. rxn07727 (rxn07727_c0), EC 2.3.1.16, 2.3.1.9
   Acetyl-CoA + (4Z,7Z,10Z,13Z,16Z,19Z)-Docosahexaenoyl-CoA <=> CoA + (6Z,9Z,12Z,15Z,18Z,21Z)-3-Oxotetracosahexa-6,9,12,15,18,21-enoyl-CoA  (cytosol)
   Genes: NP_415915.1 or NP_416728.1 or NP_416844.1 or NP_417321.2 or YP_026272.1
   KEGG R07937; MetaNetX MNXR111520

16. rxn07743 (rxn07743_c0), EC 2.3.1.16, 2.3.1.9
   Acetyl-CoA + (4Z,7Z,10Z,13Z,16Z)-Docosapentaenoyl-CoA <=> CoA + (6Z,9Z,12Z,15Z,18Z)-3-Oxotetracosapenta-6,9,12,15,18-enoyl-CoA  (cytosol)
   Genes: NP_415915.1 or NP_416728.1 or NP_416844.1 or NP_417321.2 or YP_026272.1
   KEGG R07953; MetaNetX MNXR111536

17. 7-methyl-3-oxo-6-octenoyl-CoA:acetyl-CoA C-acyltransferase (rxn07880_c0), EC 2.3.1.16, 2.3.1.9
   CoA + 7-Methyl-3-oxo-6-octenoyl-CoA <=> Acetyl-CoA + 5-Methylhex-4-enoyl-CoA  (cytosol)
   Genes: NP_415915.1 or NP_416728.1 or NP_416844.1 or NP_417321.2 or YP_026272.1
   KEGG R08091; MetaNetX MNXR111670

18. 3-methylcrotonyl-CoA:acetyl-CoA C-acyltransferase (rxn07884_c0), EC 2.3.1.16, 2.3.1.9
   CoA + 5-Methyl-3-oxo-4-hexenoyl-CoA <=> H+ + Acetyl-CoA + Dimethylacryloyl-CoA  (cytosol)
   Genes: NP_415915.1 or NP_416728.1 or NP_416844.1 or NP_417321.2 or YP_026272.1
   KEGG R08095; MetaNetX MNXR111674

19. acetyl-CoA C-acyltransferase, putative / 3-ketoacyl-CoA thiolase, putative (rxn03288_c0), EC 2.3.1.16, 2.3.1.9
   CoA + 3alpha,7alpha-Dihydroxy-5beta-24-oxocholestanoyl-CoA => Propionyl-CoA + Chenodeoxyglycocholoyl-CoA  (cytosol)
   Genes: NP_415915.1 or NP_416728.1 or NP_416844.1 or NP_417321.2 or YP_026272.1

20. ATP:(R)-glycerate 2-phosphotransferase (rxn08647_c0), EC 2.7.1.165
   ATP + Glycerate => H+ + ADP + 2-Phospho-D-glycerate  (cytosol)
   Genes: NP_415047.1 or NP_417593.4
   KEGG R08572; MetaNetX MNXR100329

21. 3-ketoacyl-CoA thiolase (rxn08767_c0), EC 2.3.1.16, 2.3.1.9
   CoA + 3-Oxostearoyl-CoA => H+ + Acetyl-CoA + Palmitoyl-CoA  (cytosol)
   Genes: NP_415915.1 or NP_416728.1 or NP_416844.1 or NP_417321.2 or YP_026272.1